Energy Production and Conversion in an organism or community that the file does not name
Subsystem of YH_bin_32_pep (JianfengLiu1/Biohydrogen_GEMs_iMeta), a genome-scale metabolic model of an organism or community that the file does not name. It holds 3 reactions and 2 genes.
The model file names no subsystems; reactions are grouped by the subsystem or pathway that their identifiers have in BiGG, VMH, KEGG or MetaCyc, so a group may be only a fragment of its pathway.

reaction | equation | compartment | EC | gene rule | PMID
Isocitrate:NADP+ oxidoreductase (decarboxylating) | Isocitrate + NADP+ <=> H+ + NADPH + Oxalosuccinate | cytosol | - | YH_bin_32_GM000272 | -
Oxalosuccinate carboxy-lyase (2-oxoglutarate-forming) | H+ + Oxalosuccinate => 2-Oxoglutarate + CO2 | cytosol | - | YH_bin_32_GM000272 | -
Phosphofructokinase (s7p) | ATP + Sedoheptulose 7-phosphate => ADP + Sedoheptulose 1,7-bisphosphate + H+ | cytosol | - | YH_bin_32_GM001586 | -